Tetrahydrobiopterin metabolism in Escherichia coli BW25113
Subsystem of AGORA2 Escherichia coli BW25113, a genome-scale metabolic model of Escherichia coli BW25113, version 2.01. It holds 3 reactions and 2 genes.

1. 6, 7-Dihydropteridine Reductase (DHPR), EC 1.5.1.34
   6,7-dihydrobiopterin + H+ + NADH → NAD+ + 5,6,7,8-tetrahydrobiopterin  (cytosol)
   Genes: BW25113_RS02995

2. GTP Cyclohydrolase I (GTPCI), EC 3.5.4.16
   GTP + H2O → 7,8-dihydroneopterin 3-triphosphate(4-) + Formate + H+  (cytosol)
   Genes: BW25113_RS11235

3. NADPH:6, 7-Dihydropteridine Oxidoreductase Ec:1.5.1.34 (r0398)
   6,7-dihydrobiopterin + H+ + NADPH → NADP+ + 5,6,7,8-tetrahydrobiopterin  (cytosol)
   Genes: BW25113_RS02995

Genes: BW25113_RS02995, BW25113_RS11235